One subsystem of AGORA2 Moraxella catarrhalis 7169, a genome-scale metabolic model of Moraxella catarrhalis 7169, version 2.01: 8 reactions and 12 genes.
Reactions are grouped by the subsystem they have in other AGORA2 strains.

1. S-Alkyl-L-cysteine S-oxide alkyl-sulfenate-lyase
   S-Alkyl-L-cysteine S-oxide <-> 2-aminoacrylic acid + Alkyl sulfenate  (cytoplasm)
   Genes: WP_003662147.1 or E9G_RS01645

2. thiol-containing-reductant:hydroperoxide oxidoreductase
   2 Aryl thiol + Hydroperoxide <-> H2O + alcohol + Oxidized thiol-containing reductant (R-S-S-R)  (cytoplasm)
   Genes: DQN50_RS05130 or ahpC

3. 2-mercaptoethanesulfonate,acetoacetate:NADP+ oxidoreductase
   Acetoacetate + Coenzyme M + NADP+ <-> CO2 + NADPH + 2-(2-Oxopropylthio)ethanesulfonate  (cytoplasm)
   Genes: trxB

4. S-Methyl-3-phospho-1-thio-D-glycerate phosphohydrolase
   H2O + S-Methyl-3-phospho-1-thio-D-glycerate <-> H+ + S-Methyl-1-thio-D-glycerate + phosphate  (cytoplasm)
   Genes: E9G_RS03095 or WP_003660419.1

5. Sulfate adenyltransferase, EC 2.7.7.4
   ATP + GTP + H2O + sulfate -> 5-adenylyl sulfate(2-) + GDP + phosphate + Diphosphate  (cytoplasm)
   Genes: E9G_RS01845 and E9G_RS01850
   MetaNetX MNXR69878

6. AMP,sulfite:thioredoxin-disulfide oxidoreductase(adenosine-5-phosphosulfate-forming), EC 1.8.4.10
   H2O + Phosphoadenosine phosphosulfate + Reduced thioredoxin -> AMP + 2 H+ + phosphate + Sulfite + Oxidized thioredoxin  (cytoplasm)
   Genes: E9G_RS01840 and E9G_RS01840
   MetaNetX MNXR81713

7. sulfite reductase (NADPH2), EC 1.8.1.2
   5 H+ + 3 NADPH + Sulfite -> 3 H2O + Hydrogen sulfide + 3 NADP+  (cytoplasm)
   Genes: 857581.3.1443_14.peg

8. Thioredoxin reductase (EC 1.8.1.9)
   H+ + NADPH + Oxidized thioredoxin <-> NADP+ + Reduced thioredoxin  (cytoplasm)
   Genes: E9G_RS02450
   MetaNetX MNXR84310

Genes: WP_003662147.1, E9G_RS01645, DQN50_RS05130, ahpC, trxB, E9G_RS03095, WP_003660419.1, E9G_RS01840, E9G_RS01845, E9G_RS01850, 857581.3.1443_14.peg, E9G_RS02450

Subsystem: Sulfur metabolism